# Cardiolipin Biosynthesis CL(i-15:0/18:2(9Z,11Z)/20:0/i-20:0) (PW244145)

Organism: Homo sapiens
Category: Metabolic

## Description
Cardiolipin (CL) is an important component of the inner mitochondrial membrane where it constitutes about 20% of the total lipid composition. It is essential for the optimal function of numerous enzymes that are involved in mitochondrial energy metabolism (Wikipedia). Cardiolipin biosynthesis occurs mainly in the mitochondria, but there also exists an alternative synthesis route for CDP-diacylglycerol that takes place in the endoplasmic reticulum. This second route may supplement this pathway. All membrane-localized enzymes are coloured dark green in the image. First, dihydroxyacetone phosphate (or glycerone phosphate) from glycolysis is used by the cytosolic enzyme glycerol-3-phosphate dehydrogenase [NAD(+)] to synthesize sn-glycerol 3-phosphate. Second, the mitochondrial outer membrane enzyme glycerol-3-phosphate acyltransferase esterifies an acyl-group to the sn-1 position of sn-glycerol 3-phosphate to form 1-acyl-sn-glycerol 3-phosphate (lysophosphatidic acid or LPA). Third, the enzyme 1-acyl-sn-glycerol-3-phosphate acyltransferase converts LPA into phosphatidic acid (PA or 1,2-diacyl-sn-glycerol 3-phosphate) by esterifying an acyl-group to the sn-2 position of the glycerol backbone. PA is then transferred to the inner mitochondrial membrane to continue cardiolipin synthesis. Fourth, magnesium-dependent phosphatidate cytidylyltransferase catalyzes the conversion of PA into CDP-diacylglycerol. Fifth, CDP-diacylglycerol--glycerol-3-phosphate 3-phosphatidyltransferase synthesizes phosphatidylglycerophosphate (PGP). Sixth, phosphatidylglycerophosphatase and protein-tyrosine phosphatase dephosphorylates PGP to form phosphatidylglycerol (PG). Last, cardiolipin synthase catalyzes the synthesis of cardiolipin by transferring a phosphatidyl group from a second CDP-diacylglycerol to PG. It requires a divalent metal cation cofactor.

## Reactions among these elements
1. Dihydroxyacetone phosphate + NADH => Glycerol 3-phosphate + NAD; catalyst: Glycerol-3-phosphate dehydrogenase [NAD(+)], cytoplasmic (GPD1)
2. Isopentadecanoyl-CoA + Glycerol 3-phosphate => Coenzyme A + LysoPA(i-15:0/0:0); catalyst: Glycerol-3-phosphate acyltransferase

## Proteins
Glycerol-3-phosphate dehydrogenase [NAD(+)], cytoplasmic (GPD1, P21695); 1-Acyl-sn-glycerol-3-phosphate acyltransferase epsilon (AGPAT5, Q9NUQ2); Phosphatidate cytidylyltransferase 2 (CDS2, O95674); CDP-diacylglycerol--glycerol-3-phosphate 3-phosphatidyltransferase, mitochondrial (PGS1, Q32NB8); Phosphatidylglycerophosphatase and protein-tyrosine phosphatase 1 (PTPMT1, Q8WUK0); Cardiolipin synthase (CRLS1, Q9UJA2); Glycerol-3-phosphate acyltransferase

## Genes in the diagram
GPAM

## Metabolites
(9Z,11Z)-Octadecadienoyl-CoA; CDP-DG(i-15:0/18:2(9Z,11Z)); Coenzyme A; Cytidine monophosphate; Cytidine triphosphate; Dihydroxyacetone phosphate; Glycerol 3-phosphate; Hydrogen Ion; Isopentadecanoyl-CoA; LysoPA(i-15:0/0:0); NAD; NADH; PG(16:0/16:0); Phosphate; Pyrophosphate; Water

## References
PMID 16678169, PMID 21173190, PMID 22409430, PMID 18238778, PMID 16460752